Pyruvate metabolism in an organism or community that the file does not name
Subsystem of SRR9205964.asm1 (Gibbons-Lab/2021_microbiome_course_data), a genome-scale metabolic model of an organism or community that the file does not name. It holds 20 reactions and 24 genes.
The model file names no subsystems; reactions are grouped by the subsystem or pathway that their identifiers have in BiGG, VMH, KEGG or MetaCyc, so a group may be only a fragment of its pathway.

1. AADb
   Acetate + ATP <-> Acetyl-adenylate + Diphosphate  (cytosol)
   Genes: k141_6_93

2. AADa
   Acetyl-adenylate + CoA <-> Acetyl-CoA + AMP  (cytosol)
   Genes: k141_6_93

3. Acetaldehyde dehydrogenase (acetylating) (ACALD), EC 1.2.1.10
   Acetaldehyde + CoA + NAD+ <-> Acetyl-CoA + H+ + NADH  (cytosol)
   Genes: k141_6_7 or k141_74_75

4. Phosphotransacetylase (PTAr), EC 2.3.1.8
   Acetyl-CoA + Phosphate <-> Acetyl phosphate + CoA  (cytosol)
   Genes: k141_15_60 or k141_62_40

5. Acetate kinase (ACKr), EC 2.7.2.1, 2.7.2.15
   Acetate + ATP <-> Acetyl phosphate + ADP  (cytosol)
   Genes: k141_15_61 or k141_42_37

6. Succinyl-CoA:acetate CoA transferase (SUCOAACTr), EC 2.8.3.18
   Acetate + Succinyl-CoA <-> Acetyl-CoA + Succinate  (cytosol)
   Genes: k141_45_154

7. Acetyl-CoA synthetase (ACS), EC 6.2.1.1
   Acetate + ATP + CoA -> Acetyl-CoA + AMP + Diphosphate  (cytosol)
   Genes: k141_6_93

8. Aldose reductase (acetol) (ALR3)
   Acetol cytosol + H+ + NADPH -> (S)-Propane-1,2-diol + NADP+  (cytosol)
   Genes: k141_38_43 or k141_56_114

9. Sodium transport out via ABC system (NAabcO), EC 3.6.3.15, 3.6.3.7
   ATP [cytosol] + H2O [cytosol] + Sodium [cytosol] -> ADP [cytosol] + H+ [cytosol] + Sodium [extracellular space] + Phosphate [cytosol]
   Genes: k141_38_62 or (k141_45_123 and k141_45_124)

10. Oxaloacetate decarboxylase (OAADC), EC 1.1.1.38, 1.1.1.40, 4.1.1.3
   H+ + Oxaloacetate -> CO2 + Pyruvate  (cytosol)
   Genes: k141_62_40 or (k141_60_101 and k141_60_39)

11. D3AIBT
   D-3-Amino-isobutanoate + Pyruvate <-> 2-Methyl-3-oxopropanoate + L-Alanine  (cytosol)

12. D-lactate dehydrogenase (LDH_D), EC 1.1.1.28
   D-Lactate + NAD+ <-> H+ + NADH + Pyruvate  (cytosol)
   Genes: k141_56_117

13. Pyruvate formate lyase (PFL), EC 2.3.1.54
   CoA + Pyruvate -> Acetyl-CoA + Formate  (cytosol)
   Genes: k141_48_94 or k141_52_17 or k141_52_18 or (k141_48_94 and k141_48_95) or (k141_48_95 and k141_52_18) or (k141_52_17 and k141_52_18)

14. Pyruvate flavodoxin oxidoreductase (PFOR), EC 1.2.7.-, 1.2.7.1
   CoA + Flavodoxin (oxidized) - obsolete + H+ + Pyruvate -> Acetyl-CoA + CO2 + Flavodoxin (reduced) - obsolete  (cytosol)
   Genes: k141_15_28

15. Oxaloacetate decarboxylase sodium pump (OAADCS)
   H+ [cytosol] + 2 Sodium [cytosol] + Oxaloacetate [cytosol] -> CO2 [cytosol] + 2 Sodium [periplasm] + Pyruvate [cytosol]
   Genes: k141_60_101 and k141_60_39

16. Alcohol dehydrogenase  reverse rxn  acetaldehyde   ethanol (ALCD2ir), EC 1.1.1.1, 1.1.1.71
   Acetaldehyde + H+ + NADH <-> Ethanol + NAD+  (cytosol)
   Genes: k141_74_75

17. Alcohol dehydrogenase (ethanol) (ALCD2x), EC 1.1.1.1, 1.1.1.71
   Ethanol + NAD+ <-> Acetaldehyde + H+ + NADH  (cytosol)
   Genes: k141_6_7 or k141_74_75

18. D-Lactaldehyde NAD+ oxidoreductase (glutathione-formylating) (LALDO)
   Reduced glutathione + D-Lactaldehyde + NAD+ <-> H+ + (R)-S-Lactoylglutathione + NADH  (cytosol)

19. MLG
   Reduced glutathione + H+ + Methylglyoxal -> S-lactoyl-glutathione  (cytosol)
   Genes: k141_41_25 or k141_56_57

20. SLGH
   H2O + S-lactoyl-glutathione -> Reduced glutathione + 2 H+ + D-Lactate  (cytosol)
   Genes: k141_3_25